EMBL GEMs Kluyvera cryocrescens NBRC 102467: Glycerolipid metabolism
Organism: Kluyvera cryocrescens NBRC 102467
3 reactions and 8 genes.
The model file names no subsystems; reactions are grouped by the subsystem or pathway that their identifiers have in BiGG, VMH, KEGG or MetaCyc, so a group may be only a fragment of its pathway.

reaction | equation | compartment | EC | gene rule | PMID
Alcohol dehydrogenase  glycerol  NADP | D-Glyceraldehyde + H+ + Nicotinamide adenine dinucleotide phosphate - reduced -> Glycerol + Nicotinamide adenine dinucleotide phosphate | cytosol | 1.1.1.72 | KCR01S_RS08735 [WP_061282145_1] or KCR01S_RS12820 [WP_061283122_1] | -
Dihydroxyacetone kinase | ATP + Dihydroxyacetone -> ADP + Dihydroxyacetone phosphate + H+ | cytosol | 2.7.1.29 | KCR01S_RS14385 [WP_061283389_1] or KCR01S_RS16340 [WP_061283943_1] or KCR01S_RS23210 [WP_061285219_1] | -
D-Glyceraldehyde dehydrogenase | D-Glyceraldehyde + H2O + Nicotinamide adenine dinucleotide -> (R)-Glycerate + 2 H+ + Nicotinamide adenine dinucleotide - reduced | cytosol | 1.2.1.3 | exaC [WP_061280959_1] or KCR01S_RS11345 [WP_061282857_1] or KCR01S_RS13580 [WP_061283254_1] | -